Flavonoid, isoflavonoid, and polyphenol metabolism in Klebsiella pneumoniae subsp pneumoniae 1084
Subsystem of AGORA2 Klebsiella pneumoniae subsp pneumoniae 1084, a genome-scale metabolic model of Klebsiella pneumoniae subsp pneumoniae 1084, version 2.01. It holds 25 reactions and 27 genes.
Reactions are grouped by the subsystem they have in other AGORA2 strains.

1. S-Adenosyl-L-methionine:zymosterol C-methyltransferase (AMZMT)
   S-Adenosyl-L-methionine + zymosterol <-> S-Adenosyl-L-homocysteine + Fecosterol + proton  (cytoplasm)
   Genes: WP_002915933.1 or A79E_RS04500

2. S-Adenosyl-L-methionine: Cycloartenol Methyltransferase (CARTNLMT)
   S-Adenosyl-L-methionine + Cycloartenol <-> 24-Methylenecycloartanol + S-Adenosyl-L-homocysteine + proton  (cytoplasm)
   Genes: A79E_RS04500 or WP_002915933.1

3. S-Adenosyl-L-methionine:cytochrome-c-L-lysine N6-methyltransferase (CCLYSMT)
   Protein N6,N6-dimethyl-L-lysine + S-Adenosyl-L-methionine <-> Protein N6,N6,N6-trimethyl-L-lysine + S-Adenosyl-L-homocysteine  (cytoplasm)
   Genes: A79E_RS07520

4. S-Adenosyl-L-methionine:calmodulin-L-lysine N6-methyltransferase (CLYSMT)
   S-Adenosyl-L-methionine + Calmodulin L-lysine <-> S-Adenosyl-L-homocysteine + Calmodulin N6-methyl-L-lysine + proton  (cytoplasm)
   Genes: A79E_RS07520

5. S-adenosyl-L-methionine:16-methoxy-2,3-dihydro-3-hydroxytabersonine N-methyltransferase (MDHHTMT)
   16-Methoxy-2,3-dihydro-3-hydroxytabersonine + S-Adenosyl-L-methionine <-> S-Adenosyl-L-homocysteine + Deacetoxyvindoline + proton  (cytoplasm)
   Genes: A79E_RS21325 or WP_002888841.1

6. S-Adenosyl-L-methionine:5,7,4-trihydroxyflavone 4-O-methyltransferase (SMTHFMT)
   S-Adenosyl-L-methionine + Apigenin <-> Acacetin + S-Adenosyl-L-homocysteine + proton  (cytoplasm)
   Genes: WP_002907788.1 or A79E_RS11535

7. UDP-glucose:cyanidin 3-O-rutinoside 5-O-beta-D-glucosyltransferase (CRBGT)
   Cyanidin 3-O-rhamnosylglucoside + UDPglucose <-> Cyanidin 3-O-rutinoside 5-O-beta-D-glucoside + proton + UDP  (cytoplasm)
   Genes: A79E_RS14620

8. hydroxycinnamoyl-CoA:anthocyanidin 3,5-diglucoside 5-O-glucoside-6-O-hydroxycinnamoyltransferase (HCCOAHCLT)
   Caffeoyl-CoA + Pelargonidin 3,5-di-beta-D-glucoside <-> Coenzyme A + proton + Pelargonidin 3-glucoside 5-caffeoylglucoside  (cytoplasm)
   Genes: A79E_RS26030

9. hydroxycinnamoyl-CoA:anthocyanidin 3,5-diglucoside 5-O-glucoside-6-O-hydroxycinnamoyltransferase (HCCOAHCMLT)
   Caffeoyl-CoA + Delphinidin 3,5-diglucoside <-> Coenzyme A + Delphinidin 3-glucoside 5-caffoyl-glucoside + proton  (cytoplasm)
   Genes: A79E_RS26030

10. hydroxycinnamoyl-CoA:anthocyanidin 3,5-diglucoside 5-O-glucoside-6-O-hydroxycinnamoyltransferase (HCCOAHCT)
   4-coumaroyl-CoA(4-) + Pelargonidin 3,5-di-beta-D-glucoside <-> Pelargonidin 3-O-beta-D-glucoside 5-O-(6-coumaroyl-beta-D-glucoside) + Coenzyme A  (cytoplasm)
   Genes: A79E_RS26030

11. hydroxycinnamoyl-CoA:anthocyanidin 3,5-diglucoside 5-O-glucoside-6-O-hydroxycinnamoyltransferase (HCLCOAHCT)
   4-coumaroyl-CoA(4-) + Delphinidin 3,5-diglucoside <-> Delphinidin 3-O-beta-D-glucoside 5-O-(6-coumaroyl-beta-D-glucoside) + Coenzyme A  (cytoplasm)
   Genes: A79E_RS26030

12. hydroxycinnamoyl-CoA:anthocyanidin 3,5-diglucoside 5-O-glucoside-6-O-hydroxycinnamoyltransferase (HCMLCOAHCLT)
   Caffeoyl-CoA + Cyanin <-> Cyanidin 3-glucoside 5-caffeoylglucoside + Coenzyme A + proton  (cytoplasm)
   Genes: A79E_RS26030

13. hydroxycinnamoyl-CoA:anthocyanidin 3,5-diglucoside 5-O-glucoside-6-O-hydroxycinnamoyltransferase (HCMLCOAHCT)
   4-coumaroyl-CoA(4-) + Cyanin <-> Cyanidin 3-O-beta-D-glucoside 5-O-(6-coumaroyl-beta-D-glucoside) + Coenzyme A  (cytoplasm)
   Genes: A79E_RS26030

14. Malonyl-CoA:anthranilate N-malonyltransferase (MCOAMT)
   anthranilate + Malonyl-CoA <-> Coenzyme A + N-Malonylanthranilate  (cytoplasm)
   Genes: WP_002889295.1 or A79E_RS21105

15. 4-Methylcatechol:oxygen 1,2-oxidoreductase(decyclizing) (MCOOR)
   4-Methylcatechol + O2 <-> 3-Methyl-cis,cis-muconate + 2 proton  (cytoplasm)
   Genes: A79E_RS12175 or WP_014907526.1

16. (R)-mandelate:NAD+ 2-oxidoreductase (MNDLTOR)
   Nicotinamide adenine dinucleotide + (R)-Mandelate <-> Benzoylformate + proton + Nicotinamide adenine dinucleotide - reduced  (cytoplasm)
   Genes: A79E_RS12660 or A79E_RS01635 or WP_002920570.1 or WP_002913227.1 or WP_014907567.1

17. UDP-glucose:pelargonidin 3-O-rutinoside 5-O-beta-D-glucosyltransferase (PRBGT)
   Pelargonidin 3-O-rutinoside + UDPglucose <-> proton + Pelargonidin 3-rutinoside-5-glucopyranoside + UDP  (cytoplasm)
   Genes: A79E_RS14620

18. quercetin:oxygen 2,3-oxidoreductase (decyclizing) (QRCTNOR)
   O2 + Quercetin <-> 2-Protocatechoylphloroglucinolcarboxylate + carbon monoxide  (cytoplasm)
   Genes: WP_014906835.1 or WP_004199757.1

19. (R)-(+)-Citronellal:NAD+ Oxidoreductase (RCTRNLOR)
   Water + Nicotinamide adenine dinucleotide + (R)-(+)-Citronellal <-> Citronellate + 2 proton + Nicotinamide adenine dinucleotide - reduced  (cytoplasm)
   Genes: A79E_RS12660 or WP_014907567.1 or A79E_RS01635 or WP_002920570.1 or WP_002913227.1

20. (S)-(-)-Citronellal:NAD+ Oxidoreductase (SCTRNLOR)
   Water + Nicotinamide adenine dinucleotide + (S)-3,7-Dimethyloct-6-enal <-> Citronellate + 2 proton + Nicotinamide adenine dinucleotide - reduced  (cytoplasm)
   Genes: A79E_RS12660 or WP_014907567.1 or WP_002920570.1 or WP_002913227.1 or A79E_RS01635

21. UDPglucose:trans-cinnamate beta-D-glucosyltransferase (TCNMTGT)
   trans-Cinnamate + UDPglucose <-> trans-Cinnamoyl beta-D-glucoside + UDP  (cytoplasm)
   Genes: WP_004177935.1

22. thiomorpholine-3-carboxylate:NADP+ 5,6-oxidoreductase (TMCOR)
   Nicotinamide adenine dinucleotide phosphate + Thiomorpholine 3-carboxylate <-> 3,4-Dehydrothiomorpholine-3-carboxylate + proton + Nicotinamide adenine dinucleotide phosphate - reduced  (cytoplasm)
   Genes: WP_014907862.1 or A79E_RS16815 or A79E_RS05870

23. thiomorpholine-3-carboxylate:NAD+ 5,6-oxidoreductase (TMRPNCOR)
   Nicotinamide adenine dinucleotide + Thiomorpholine 3-carboxylate <-> 3,4-Dehydrothiomorpholine-3-carboxylate + proton + Nicotinamide adenine dinucleotide - reduced  (cytoplasm)
   Genes: A79E_RS05870 or WP_014907862.1 or A79E_RS16815

24. violaxanthin-neoxanthin isomerase (epoxide-opening) (VXNTHNNI)
   Violaxanthin <-> Neoxanthin  (cytoplasm)
   Genes: A79E_RS17895 or WP_012737375.1 or A79E_RS22065

25. violaxanthin-neoxanthin isomerase (epoxide-opening) (VXTHNNXI)
   9-cis-Neoxanthin <-> 9-cis-Violaxanthin  (cytoplasm)
   Genes: WP_012737375.1 or A79E_RS17895 or A79E_RS22065